Chlorocyclohexane and chlorobenzene degradation - Rhodopseudomonas palustris HaA2
KEGG pathway rpb00361
Organism: Rhodopseudomonas palustris HaA2 (Prokaryotes > Bacteria > Alphaproteobacteria > Rhodopseudomonas)
Projected from a reference pathway through KEGG orthologs, so not all of it need apply to this organism.
Class: Metabolism > Xenobiotics biodegradation and metabolism

Reactions:
* 2-Chloromaleylacetate => 2-Maleylacetate. 2-Chloromaleylacetate + NADH <=> 2-Maleylacetate + NAD+ + Cl- (R05355, EC 1.3.1.32). Catalysed by maleylacetate reductase: RPB_4699.
* Benzene-1,2,4-triol => 2-Maleylacetate. Benzene-1,2,4-triol + Oxygen <=> 2-Maleylacetate (R03891, EC 1.13.11.37). Catalysed by hydroxyquinol 1,2-dioxygenase: RPB_3255.
* 2,5-Dichloro-4-oxohex-2-enedioate => 2-Chloro-3-oxoadipate. 2,5-Dichloro-4-oxohex-2-enedioate + 2 NADH + 2 H+ <=> 2-Chloro-3-oxoadipate + Hydrochloric acid + 2 NAD+ (R06848, EC 1.3.1.32). Catalysed by maleylacetate reductase: RPB_4699.
* Chloroacetic acid => Glycolate. Chloroacetic acid + H2O <=> Glycolate + Hydrochloric acid (R05287, EC 3.8.1.2, 3.8.1.3). Catalysed by 2-haloacid dehalogenase: RPB_2963; haloacetate dehalogenase: RPB_1864.
* 4-Chlorocatechol => 5-Chloro-2-hydroxymuconic semialdehyde. 4-Chlorocatechol + Oxygen <=> 5-Chloro-2-hydroxymuconic semialdehyde (R05406, EC 1.13.11.2). Catalysed by catechol 2,3-dioxygenase: RPB_4677.
* 2,3,5-Trichloromaleylacetate => 2,4-Dichloro-3-oxoadipate. 2,3,5-Trichloromaleylacetate + 2 NADH + 2 H+ <=> 2,4-Dichloro-3-oxoadipate + 2 NAD+ + Hydrochloric acid (R09137, EC 1.3.1.32). Catalysed by maleylacetate reductase: RPB_4699.
* 2,3,5-Trichloromaleylacetate => 2,4-Dichloro-3-oxoadipate. 2,3,5-Trichloromaleylacetate + 2 NADPH + 2 H+ <=> 2,4-Dichloro-3-oxoadipate + 2 NADP+ + Hydrochloric acid (R09138, EC 1.3.1.32). Catalysed by maleylacetate reductase: RPB_4699.
